Organism: Homo sapiens
Category: Metabolic

Summary:
A triglyceride (TG, triacylglycerol, TAG, or triacylglyceride) is an ester derived from glycerol and three fatty acids. Triglycerides are the main constituents of body fat in humans and other animals, as well as vegetable fat. They are also present in the blood to enable the bidirectional transference of adipose fat and blood glucose from the liver, and are a major component of human skin oils. (Wikipedia) De novo biosynthesis of triglycerides is also known as the phosphatidic acid pathway, and it is mainly associated with the liver and adipose tissue. All membrane-localized enzymes are coloured dark green in the image. First, dihydroxyacetone phosphate (or glycerone phosphate) from glycolysis is used by the cytosolic enzyme glycerol-3-phosphate dehydrogenase [NAD(+)] to synthesize sn-glycerol 3-phosphate. Second, the mitochondrial outer membrane enzyme glycerol-3-phosphate acyltransferase esterifies an acyl-group to the sn-1 position of sn-glycerol 3-phosphate to form 1-acyl-sn-glycerol 3-phosphate (lysophosphatidic acid or LPA). The next three steps are localized to the endoplasmic reticulum membrane. The enzyme 1-acyl-sn-glycerol-3-phosphate acyltransferase converts LPA into phosphatidic acid (1,2-diacyl-sn-glycerol 3-phosphate) by esterifying an acyl-group to the sn-2 position of the glycerol backbone. Next, magnesium-dependent phosphatidate phosphatase catalyzes the conversion of phosphatidic acid into diacylglycerol. Last, the enzyme diacylglycerol O-acyltransferase synthesizes triacylglycerol from diacylglycerol and a fatty acyl-CoA.

Proteins:
Glycerol-3-phosphate acyltransferase 1, mitochondrial (GPAM, Q9HCL2); Glycerol-3-phosphate dehydrogenase [NAD(+)], cytoplasmic (GPD1, P21695); 1-acyl-sn-glycerol-3-phosphate acyltransferase alpha (AGPAT1, Q99943); Diacylglycerol O-acyltransferase 1 (DGAT1, O75907); Phosphatidate phosphatase LPIN1 (LPIN1, Q14693)

Metabolites:
Coenzyme A; DG(i-20:0/18:0/0:0); Decanoyl-CoA; Dihydroxyacetone phosphate; Glycerol 3-phosphate; Hydrogen Ion; Isoeicosanoyl-CoA; LPA(i-20:0/0:0); NAD; NADH; PA(i-20:0/18:0); Phosphate; Stearoyl-CoA; TG(i-20:0/18:0/10:0); Water

Steps:
1. NADH + Dihydroxyacetone phosphate + Hydrogen Ion => NAD + Glycerol 3-phosphate; catalysed by Glycerol-3-phosphate dehydrogenase [NAD(+)], cytoplasmic (GPD1)
2. Isoeicosanoyl-CoA + Glycerol 3-phosphate => Coenzyme A + LPA(i-20:0/0:0); catalysed by Glycerol-3-phosphate acyltransferase 1, mitochondrial (GPAM)
3. LPA(i-20:0/0:0) + Stearoyl-CoA => Coenzyme A + PA(i-20:0/18:0); catalysed by 1-acyl-sn-glycerol-3-phosphate acyltransferase alpha (AGPAT1)
4. PA(i-20:0/18:0) + Water => DG(i-20:0/18:0/0:0) + Phosphate; catalysed by Phosphatidate phosphatase LPIN1 (LPIN1)
5. DG(i-20:0/18:0/0:0) + Decanoyl-CoA => Coenzyme A + TG(i-20:0/18:0/10:0); catalysed by Diacylglycerol O-acyltransferase 1 (DGAT1)

Linked pathways:
Glycolysis via Dihydroxyacetone phosphate

References:
PMID 18238778, PMID 21873652, PMID 16214399, PMID 8944226, PMID 24549054, PMID 7772607, PMID 14702039, PMID 17974005

Pathway: De Novo Triacylglycerol Biosynthesis TG(i-20:0/18:0/10:0) (SMP0040040, PW040944)